Biosynthesis of type II polyketide backbone - Actinoalloteichus sp. AHMU CJ021
KEGG pathway acta01056
Organism: Actinoalloteichus sp. AHMU CJ021 (Prokaryotes > Bacteria > Actinomycetota > Actinoalloteichus)
The steps and any description are KEGG's general ones. This genome's genes are matched to them by orthology.
Only part of this genome's gene assignments is listed here.
Class: Metabolism > Metabolism of terpenoids and polyketides

## Reactions
- Malonyl-CoA => 3,5,7,9,11,13,15-Heptaoxo-hexadecanoyl-[acp]. 8 Malonyl-CoA + Acyl-carrier protein <=> 3,5,7,9,11,13,15-Heptaoxo-hexadecanoyl-[acp] + 8 CO2 + 8 CoA (R09258, EC 2.3.1.-). Catalysed by minimal PKS ketosynthase (KS/KS alpha): C1701_02400; minimal PKS chain-length factor (CLF/KS beta): C1701_02395.
- 3,5,7,9,11,13,15-Heptaoxo-hexadecanoyl-[acp] <=> 7,9,12-Octaketide intermediate 1 (R09259). Catalysed by minimal PKS ketosynthase (KS/KS alpha): C1701_02400; minimal PKS chain-length factor (CLF/KS beta): C1701_02395.
- Malonamoyl-[acyl-carrier protein] + Malonyl-CoA => 18-Carbamoyl-3,5,7,9,11,13,15,17-octaoxooctadecanoyl-[acp]. Malonamoyl-[acyl-carrier protein] + 8 Malonyl-CoA <=> 18-Carbamoyl-3,5,7,9,11,13,15,17-octaoxooctadecanoyl-[acp] + 8 CO2 + 8 CoA (R11516, EC 2.3.1.260). Catalysed by minimal PKS ketosynthase (KS/KS alpha): C1701_02400; minimal PKS chain-length factor (CLF/KS beta): C1701_02395.
- Malonyl-CoA => 3,5,7,9,11,13,15,17,19-Nonaoxo-eicosanoyl-[acp]. 10 Malonyl-CoA + Acyl-carrier protein <=> 3,5,7,9,11,13,15,17,19-Nonaoxo-eicosanoyl-[acp] + 10 CO2 + 10 CoA (R06643, EC 2.3.1.235, 2.3.1.-). Catalysed by minimal PKS ketosynthase (KS/KS alpha): C1701_02400; minimal PKS chain-length factor (CLF/KS beta): C1701_02395.
- Acetyl-CoA + Malonyl-CoA => 3,5,7,9,11,13,15-Heptaoxo-hexadecanoyl-[acp]. Acetyl-CoA + 7 Malonyl-CoA + Acyl-carrier protein <=> 3,5,7,9,11,13,15-Heptaoxo-hexadecanoyl-[acp] + 7 CO2 + 7 CoA (R06635, EC 2.3.1.-). Catalysed by minimal PKS ketosynthase (KS/KS alpha): C1701_02400; minimal PKS chain-length factor (CLF/KS beta): C1701_02395.
- Butanoyl-CoA + Malonyl-CoA => 3,5,7,9,11,13,15-Heptaoxo-octadecanoyl-[acp]. Butanoyl-CoA + 7 Malonyl-CoA + Acyl-carrier protein <=> 3,5,7,9,11,13,15-Heptaoxo-octadecanoyl-[acp] + 7 CO2 + 7 CoA (R06637, EC 2.3.1.-). Catalysed by minimal PKS ketosynthase (KS/KS alpha): C1701_02400; minimal PKS chain-length factor (CLF/KS beta): C1701_02395.
- Malonyl-CoA + Propanoyl-CoA => 3,5,7,9,11,13,15,17,19-Nonaoxo-henicosanoyl-[acp]. Propanoyl-CoA + 9 Malonyl-CoA + Acyl-carrier protein <=> 3,5,7,9,11,13,15,17,19-Nonaoxo-henicosanoyl-[acp] + 9 CO2 + 9 CoA (R06644, EC 2.3.1.-). Catalysed by minimal PKS ketosynthase (KS/KS alpha): C1701_02400; minimal PKS chain-length factor (CLF/KS beta): C1701_02395.
- Butanoyl-CoA + Malonyl-CoA => 3,5,7,9,11,13,15,17,19-Nonaoxo-docosanoyl-[acp]. Butanoyl-CoA + 9 Malonyl-CoA + Acyl-carrier protein <=> 3,5,7,9,11,13,15,17,19-Nonaoxo-docosanoyl-[acp] + 9 CO2 + 9 CoA (R06645, EC 2.3.1.-). Catalysed by minimal PKS ketosynthase (KS/KS alpha): C1701_02400; minimal PKS chain-length factor (CLF/KS beta): C1701_02395.
